Cardiolipin Biosynthesis CL(14:1(9Z)/22:1(11Z)/14:1(9Z)/22:1(9Z)) (PW011370)

Organism: Saccharomyces cerevisiae S288C
Source: YMDB

Reactions of these enzymes among the pathway's metabolites:
1. PA(14:1(9Z)/22:1(11Z)) + Hydrogen Ion + Cytidine triphosphate => Pyrophosphate + CDP-DG(16:0/16:0); enzyme: Phosphatidate cytidylyltransferase (CDS1), Phosphatidate cytidylyltransferase, mitochondrial (TAM41)
2. CDP-DG(16:0/16:0) + Glycerol 3-phosphate => PGP(14:1(9Z)/22:1(11Z)) + Hydrogen Ion + Cytidine monophosphate; enzyme: CDP-diacylglycerol--glycerol-3-phosphate 3-phosphatidyltransferase (PGS1)
3. PGP(14:1(9Z)/22:1(11Z)) + Water => Phosphate + PG(14:1(9Z)/22:1(11Z)); enzyme: Phosphatidylglycerophosphatase GEP4, mitochondrial (GEP4)
4. PG(14:1(9Z)/22:1(11Z)) + CDP-DG(14:1(9Z)/22:1(9Z)) => Cytidine monophosphate + Hydrogen Ion + CL(14:1(9Z)/22:1(11Z)/14:1(9Z)/22:1(9Z)); enzyme: Cardiolipin synthase (CRD1)
5. CL(14:1(9Z)/22:1(11Z)/14:1(9Z)/22:1(9Z)) => 1-MLCL(0:0/16:0/16:0/16:0); enzyme: Cld1p (N1P9W4)
6. 2-MLCL(16:0/16:0/16:0/0:0) => CL(14:1(9Z)/22:1(11Z)/14:1(9Z)/22:1(9Z)); enzyme: Taz1p (N1NWI7)

Proteins:
Probable 1-acyl-sn-glycerol-3-phosphate acyltransferase (SLC1, YDL052C, P33333); Glycerol-3-phosphate O-acyltransferase 1 (GPT1, YBL011W, P32784); Glycerol-3-phosphate O-acyltransferase 2 (GPT2, YKR067W, P36148); Lysophospholipid acyltransferase (ALE1, YOR175C, Q08548); CDP-diacylglycerol--glycerol-3-phosphate 3-phosphatidyltransferase (PGS1, YCL004W, P25578); Phosphatidate cytidylyltransferase (CDS1, YBR029C, P38221); Cardiolipin synthase (CRD1, YDL142C, Q07560); Lipase 5 (TGL5, YOR081C, Q12043); Lipase 4 (TGL4, YKR089C, P36165); Phosphatidylglycerophosphatase GEP4, mitochondrial (GEP4, YHR100C, P38812); Taz1p (N1NWI7); Cld1p (N1P9W4); Mitochondrial distribution and morphology protein 35 (MDM35, YKL053C-A, O60200); Mitochondrial distribution and morphology protein 10 (MDM10, YAL010C, P18409); Maintenance of mitochondrial morphology protein 1 (MMM1, YLL006W, P41800); Mitochondrial distribution and morphology protein 34 (MDM34, YGL219C, P53083); Phosphatidate cytidylyltransferase, mitochondrial (TAM41, YGR046W, P53230); Protein UPS1, mitochondrial (UPS1, YLR193C, Q05776); Lysophosphatidic acid:oleoyl-CoA acyltransferase 1 (LOA1, YPR139C, Q06508); Mitochondrial distribution and morphology protein 12 (MDM12, YOL009C, Q92328)

Metabolites:
Coenzyme A; Glycerol 3-phosphate; Pyrophosphate; LPA(16:0/0:0); Cytidine triphosphate; Palmityl-CoA; Dihydroxyacetone phosphate; Cytidine monophosphate; NADPH; NADP; hexadec-2-enoyl-CoA; palmitoyl-CoA; hydron; water; phosphate; PA(16:0/16:1(9Z)); CL(14:1(9Z)/22:1(11Z)/14:1(9Z)/22:1(9Z)); 1-MLCL(0:0/16:0/16:0/16:0); 2-MLCL(16:0/16:0/16:0/0:0); CDP-DG(14:1(9Z)/22:1(9Z)); CDP-DG(16:0/16:0); PA(14:1(9Z)/22:1(11Z)); PGP(14:1(9Z)/22:1(11Z)); PG(14:1(9Z)/22:1(11Z)); Glycerone phosphate